One subsystem of Gut microbiome atlas model msp_0106, a genome-scale metabolic model of Clostridiales bacterium UBA7273 / Firmicutes bacterium CAG:240 (metagenomic species pangenome msp_0106): 4 reactions.
The model file names no subsystems; reactions are grouped by the subsystem or pathway that their identifiers have in BiGG, VMH, KEGG or MetaCyc, so a group may be only a fragment of its pathway.

- ATP + CoA + Itaconate ⇌ ADP + Phosphate + Itaconyl-CoA in the cytosol. Itaconate:CoA ligase (ADP-forming) (EC 6.2.1.5), no gene assigned.
- Succinyl-CoA + Itaconate ⇌ Succinate + Itaconyl-CoA in the cytosol. Succinyl-CoA:citramalate CoA-transferase (EC 2.8.3.7), no gene assigned.
- Succinyl-CoA + S-Citramalate ⇌ Succinate + L-Citramalyl-CoA in the cytosol. Succinyl-CoA:citramalate CoA-transferase (EC 2.8.3.7), no gene assigned.
- L-Citramalyl-CoA ⇌ H2O + Itaconyl-CoA in the cytosol. L-Citramalyl-CoA hydro-lyase (EC 4.2.1.56), no gene assigned.

Subsystem: C5-Branched dibasic acid metabolism